KBase model GCF_000024225.1: genome-scale metabolic model of Lancefieldella parvula DSM 20469

The model has 797 reactions, 805 metabolites and 404 genes. Metabolites by compartment: cytosol 737, extracellular space 68.
The model file names no subsystems; reactions are grouped by the subsystem or pathway that their identifiers have in BiGG, VMH, KEGG or MetaCyc, so a group may be only a fragment of its pathway.

Subsystems (reactions, genes):
- Reactions with no subsystem: 184, 126
- Exchange and demand reactions: 70, 0
- Purine metabolism: 45, 27
- Transport: 38, 28
- Glycerophospholipid metabolism: 37, 8
- Pyrimidine metabolism: 27, 25
- Transport, Inner Membrane: 25, 30
- Porphyrin and chlorophyll metabolism: 18, 3
- Phenylalanine, tyrosine and tryptophan biosynthesis: 15, 7
- Folate biosynthesis: 14, 5
- Glycolysis / Gluconeogenesis: 13, 13
- Pentose phosphate pathway: 13, 16
- Pantothenate and CoA biosynthesis: 12, 5
- Terpenoid backbone biosynthesis: 12, 6
- Glycine, serine and threonine metabolism: 11, 7
- Amino sugar and nucleotide sugar metabolism: 11, 10
- Nicotinate and nicotinamide metabolism: 11, 8
- Ubiquinone and other terpenoid-quinone biosynthesis: 11, 2
- Cysteine and methionine metabolism: 10, 6
- Alanine, aspartate and glutamate metabolism: 9, 11
- Riboflavin metabolism: 9, 1
- Pyruvate metabolism: 9, 10
- Histidine metabolism: 9, 0
- Starch and sucrose metabolism: 8, 7
- Arginine and proline metabolism: 8, 4
- Valine, leucine and isoleucine degradation: 8, 2
- Fatty acid biosynthesis: 8, 2
- Peptidoglycan biosynthesis: 7, 4
- One carbon pool by folate: 7, 5
- Galactose metabolism: 7, 9
- Fatty acid elongation: 6, 1
- Lysine biosynthesis: 6, 3
- Vitamin B6 metabolism: 6, 3
- Inorganic Ion Transport and Metabolism: 6, 8
- Streptomycin biosynthesis: 5, 5
- Cofactor and Prosthetic Group Biosynthesis: 5, 4
- Oxidative Phosphorylation: 4, 2
- Glyoxylate and dicarboxylate metabolism: 4, 4
- Thiamine metabolism: 4, 1
- Pentose and glucuronate interconversions: 3, 2
- Alternate Carbon Metabolism: 3, 3
- Fatty Acid Degradation: 3, 1
- Phenylalanine metabolism: 3, 3
- Carbon fixation in photosynthetic organisms: 3, 8
- Propanoate metabolism: 3, 4
- Ascorbate and aldarate metabolism: 3, 1
- D-Glutamine and D-glutamate metabolism: 3, 3
- Glutathione metabolism: 3, 3
- Valine, leucine, and isoleucine metabolism: 3, 1
- Nitrogen metabolism: 3, 0
- Valine, leucine and isoleucine biosynthesis: 3, 0
- Citrate cycle (TCA cycle): 3, 0
- Glycerolipid metabolism: 2, 4
- Taurine and hypotaurine metabolism: 2, 2
- Fructose and mannose metabolism: 2, 4
- superpathway of chorismate metabolism: 2, 1
- Methane metabolism: 2, 1
- D-Alanine metabolism: 2, 1
- Caffeine metabolism: 2, 0
- beta-Alanine metabolism: 2, 0
- Benzoate degradation: 1, 1
- superpathway of (Kdo)2-lipid A biosynthesis: 1, 1
- (aminomethyl)phosphonate degradation: 1, 1
- Transport, Vacuolar: 1, 0
- Purine and Pyrimidine Biosynthesis: 1, 2
- superpathway of phospholipid biosynthesis I (bacteria): 1, 2
- Peptidoglycan Metabolism: 1, 1
- Lysine degradation: 1, 0
- rubber biosynthesis: 1, 1
- Butanoate metabolism: 1, 1
- ATP biosynthesis: 1, 5
- superpathway of methylglyoxal degradation: 1, 1
- enterobacterial common antigen biosynthesis: 1, 1
- Selenocompound metabolism: 1, 1
- Nucleotide Metabolism: 1, 1
- superpathway of histidine, purine, and pyrimidine biosynthesis: 1, 2
- Transport, periplasmatic: 1, 5
- trehalose biosynthesis I: 1, 0
- Fatty Acid Metabolism: 1, 0
- Transport, extracellular: 1, 0
- Toluene degradation: 1, 0
- Threonine and Lysine Metabolism: 1, 0
- superpathway of branched chain amino acid biosynthesis: 1, 0
- Proline Metabolism: 1, 0
- L-lysine biosynthesis I: 1, 0
- Fatty acid synthesis: 1, 0
- Synthesis and degradation of ketone bodies: 1, 0
- Channel-type facilitator: 1, 0
- Teichoic acid biosynthesis: 1, 0
- poly(ribitol phosphate) wall teichoic acid biosynthesis I (B. subtilis): 1, 0

Biomass reaction GramPositiveBiomass auto biomass: 41.2914 ATP + 0.00793966 NAD + 0.00793966 NADP + 0.00793966 CoA + 0.00793966 FAD + 0.00793966 Pyridoxal phosphate + 0.00793966 S-Adenosyl-L-methionine + 0.261005 L-Glutamate + 0.00793966 Heme + 0.00793966 Mn2+ + 0.409331 Glycine + 0.00793966 Zn2+ + 0.267561 L-Alanine + 0.0424026 GTP + 0.323695 L-Lysine + 0.148326 L-Aspartate + 0.00793966 GSH + 0.00793966 Sulfate + 0.193398 L-Arginine + 0.0261242 CTP + 0.261005 L-Glutamine + 0.216753 L-Serine + 0.00793966 TPP + 0.00793966 Cu2+ + 0.113498 L-Methionine + 0.0282247 UTP + 0.00793966 Ca2+ + 0.0544956 L-Tryptophan + 0.176189 L-Phenylalanine + 41.257 H+ + 0.11104 L-Tyrosine + 0.056954 L-Cysteine + 0.00793966 Tetrahydrofolate + 0.00793966 Cl- + 0.34746 L-Leucine + 0.0145929 dATP + 0.00793966 Putrescine + 0.0819482 L-Histidine + 0.161028 L-Proline + 0.148326 L-Asparagine + 0.00793966 Co2+ + 0.307716 L-Valine + 0.186842 L-Threonine + 0.00793966 Calomide + 0.00793966 10-Formyltetrahydrofolate + 0.00793966 K+ + 0.00793966 Riboflavin + 0.0122817 dGTP + 0.00793966 Mg + 0.00793966 Spermidine + 0.270429 L-Isoleucine + 0.00793966 5-Methyltetrahydrofolate + 0.0122817 dCTP + 0.0145929 TTP + 0.00793966 Siroheme + 0.00180606 Bactoprenyl diphosphate + 0.00793966 Fe2+ + 0.00793966 fe3 + 0.00180606 tcam + 0.00793966 ACP + 0.00793966 2-Demethylmenaquinone 8 + 0.00793966 Menaquinone 8 + 0.00858713 phosphatidylethanolamine dioctadecanoyl + 0.00858713 Phosphatidylglycerol dioctadecanoyl + 0.00793966 Ubiquinone-8 + 0.00180606 Peptidoglycan polymer (n subunits) + 0.00180606 glycerol teichoic acid (n=45), linked, unsubstituted + 0.00180606 glycerol teichoic acid (n=45), linked, D-ala substituted + 0.00180606 glycerol teichoic acid (n=45), linked, glucose substituted + 0.00858713 Diisoheptadecanoylphosphatidylethanolamine + 0.00858713 Dianteisoheptadecanoylphosphatidylethanolamine + 0.00858713 Diisoheptadecanoylphosphatidylglycerol + 0.00858713 Dianteisoheptadecanoylphosphatidylglycerol + 0.00180606 Stearoyllipoteichoic acid (n=24), linked, unsubstituted + 0.00180606 Isoheptadecanoyllipoteichoic acid (n=24), linked, unsubstituted + 0.00180606 Anteisoheptadecanoyllipoteichoic acid (n=24), linked, unsubstituted + 0.00180606 Stearoyllipoteichoic acid (n=24), linked, glucose substituted + 0.00180606 Isoheptadecanoyllipoteichoic acid (n=24), linked, glucose substituted + 0.00180606 Anteisoheptadecanoyllipoteichoic acid (n=24), linked, glucose substituted + 0.00180606 Stearoyllipoteichoic acid (n=24), linked, N-acetyl-D-glucosamine + 0.00180606 Isoheptadecanoyllipoteichoic acid (n=24), linked, N-acetyl-D-glucosamine + 0.00180606 Anteisoheptadecanoyllipoteichoic acid (n=24), linked, N-acetyl-D-glucosamine + 0.00180606 Stearoyllipoteichoic acid (n=24), linked, D-alanine substituted + 0.00180606 Isoheptadecanoyllipoteichoic acid (n=24), linked, D-alanine substituted + 0.00180606 Anteisoheptadecanoyllipoteichoic acid (n=24), linked, D-alanine substituted + 0.00858713 Stearoylcardiolipin (B. subtilis) + 0.00858713 Isoheptadecanoylcardiolipin (B. subtilis) + 0.00858713 Anteisoheptadecanoylcardiolipin (B. subtilis) + Protein biosynthesis + DNA replication + RNA transcription => 45.354 H2O + 41.257 ADP + 41.2491 Phosphate + 0.184895 PPi + 0.00793966 Dimethylbenzimidazole + 0.00793966 Cobinamide + Biomass + 0.00793966 apo-ACP + 0.00722423 Peptidoglycan polymer (n-1 subunits)